Pathway: Nucleotide excision repair - Pantoea sp. PSNIH2
KEGG pathway panp03420
Organism: Pantoea sp. PSNIH2 (Prokaryotes > Bacteria > Enterobacteria > Pantoea)
The steps and any description are KEGG's general ones. This genome's genes are matched to them by orthology.
Class: Genetic Information Processing > Replication and repair

Nucleotide excision repair (NER) is a mechanism to recognize and repair bulky DNA damage caused by compounds, environmental carcinogens, and exposure to UV-light. In humans hereditary defects in the NER pathway are linked to at least three diseases: xeroderma pigmentosum (XP), Cockayne syndrome (CS), and trichothiodystrophy (TTD). The repair of damaged DNA involves at least 30 polypeptides within two different sub-pathways of NER known as transcription-coupled repair (TCR-NER) and global genome repair (GGR-NER). TCR refers to the expedited repair of lesions located in the actively transcribed strand of genes by RNA polymerase II (RNAP II). In GGR-NER the first step of damage recognition involves XPC-hHR23B complex together with XPE complex (in prokaryotes, uvrAB complex). The following steps of GGR-NER and TCR-NER are similar.

## Genes
  PSNIH2_10155: transcription-repair coupling factor [K03723; EC 5.6.2.4]
  PSNIH2_00005: excinuclease ABC subunit A [K03701]
  PSNIH2_21480: excinuclease ABC subunit A [K03701]
  PSNIH2_11750: excinuclease ABC subunit B [K03702]
  uvrC (PSNIH2_10660): excinuclease ABC subunit C [K03703]
  uvrD (PSNIH2_16470): DNA-dependent helicase II [K03657; EC 5.6.2.4]
  PSNIH2_21050: ATP-dependent DNA helicase [K03657; EC 5.6.2.4]
  PSNIH2_17270: DNA polymerase I [K02335; EC 2.7.7.7]
  ligA (PSNIH2_03740): NAD-dependent DNA ligase LigA [K01972; EC 6.5.1.2]
